585528.15 (emmamglass/bacterialvaginosis_interactions): Lysine biosynthesis
Organism: Gardnerella vaginalis ATCC 14018 = JCM 11026
3 reactions and 5 genes.
The model file names no subsystems; reactions are grouped by the subsystem or pathway that their identifiers have in BiGG, VMH, KEGG or MetaCyc, so a group may be only a fragment of its pathway.
The model names genes by KEGG entries, such as bad:BAD_1085. These are probably homologs, not this organism's own genes.

1. Udp-N-Acetylmuramoyl-L-Alanyl-D-Glutamate:(L)-Meso-2,6-Diaminoheptanedioate Gamma-Ligase (Adp-Forming) (rxn02011_c), EC 6.3.2.13
   meso-2,6-Diaminopimelate + UDP-N-acetylmuramoyl-L-alanyl-D-glutamate + ATP → UDP-N-acetylmuramoyl-L-alanyl-D-gamma-glutamyl-meso-2-6-diaminopimelate + ADP + Phosphate + H+  (cytosol)
   Genes: bad:BAD_1085 or sanw:G7063_06460

2. UDP-N-acetylmuramoyl-L-alanyl-D-glutamyl-meso-2,6-diaminopimeloyl-D-alanyl-D-alanine synthetase (rxn13914_c), EC 6.3.2.10, 6.3.2.15
   ATP + Ala-Ala + UDP-N-acetylmuramoyl-L-alanyl-D-gamma-glutamyl-meso-2-6-diaminopimelate ⇌ UDP-N-acetylmuramoyl-L-alanyl-D-glutamyl-6-carboxy-L-lysyl-D-alanyl- D-alanine + ADP + Phosphate + H+  (cytosol)
   Genes: gvg:HMPREF0421_20470 or slac:SKTS_14590

3. N-Succinyl-LL-2,6-diaminoheptanedioate amidohydrolase (rxn01973_c), EC 3.5.1.18
   N-Succinyl-L-2,6-diaminopimelate + H2O ⇌ LL-2,6-Diaminopimelate + Succinate  (cytosol)
   Genes: sgo:SGO_0459

Genes: bad:BAD_1085, sanw:G7063_06460, gvg:HMPREF0421_20470, slac:SKTS_14590, sgo:SGO_0459